# Cardiolipin Biosynthesis CL(10:0/a-13:0/15:0/15:0) (SMP0179185)

Organism: Homo sapiens
Category: Metabolite Pathway / Metabolic

## Description
Cardiolipin (CL) is an important component of the inner mitochondrial membrane where it constitutes about 20% of the total lipid composition. It is essential for the optimal function of numerous enzymes that are involved in mitochondrial energy metabolism (Wikipedia). Cardiolipin biosynthesis occurs mainly in the mitochondria, but there also exists an alternative synthesis route for CDP-diacylglycerol that takes place in the endoplasmic reticulum. This second route may supplement this pathway. All membrane-localized enzymes are coloured dark green in the image. First, dihydroxyacetone phosphate (or glycerone phosphate) from glycolysis is used by the cytosolic enzyme glycerol-3-phosphate dehydrogenase [NAD(+)] to synthesize sn-glycerol 3-phosphate. Second, the mitochondrial outer membrane enzyme glycerol-3-phosphate acyltransferase esterifies an acyl-group to the sn-1 position of sn-glycerol 3-phosphate to form 1-acyl-sn-glycerol 3-phosphate (lysophosphatidic acid or LPA). Third, the enzyme 1-acyl-sn-glycerol-3-phosphate acyltransferase converts LPA into phosphatidic acid (PA or 1,2-diacyl-sn-glycerol 3-phosphate) by esterifying an acyl-group to the sn-2 position of the glycerol backbone. PA is then transferred to the inner mitochondrial membrane to continue cardiolipin synthesis. Fourth, magnesium-dependent phosphatidate cytidylyltransferase catalyzes the conversion of PA into CDP-diacylglycerol. Fifth, CDP-diacylglycerol--glycerol-3-phosphate 3-phosphatidyltransferase synthesizes phosphatidylglycerophosphate (PGP). Sixth, phosphatidylglycerophosphatase and protein-tyrosine phosphatase dephosphorylates PGP to form phosphatidylglycerol (PG). Last, cardiolipin synthase catalyzes the synthesis of cardiolipin by transferring a phosphatidyl group from a second CDP-diacylglycerol to PG. It requires a divalent metal cation cofactor.

## Reactions among these elements
1. Dihydroxyacetone phosphate + NADH => Glycerol 3-phosphate + NAD; enzyme: Glycerol-3-phosphate dehydrogenase [NAD(+)], cytoplasmic (GPD1)
2. Decanoyl-CoA + Glycerol 3-phosphate => Coenzyme A + LysoPA(10:0/0:0); enzyme: Glycerol-3-phosphate acyltransferase (GPAM), glycerol-3-phosphate acyltransferase
3. LysoPA(10:0/0:0) + Anteisotridecanoyl-CoA => Coenzyme A + PA(10:0/a-13:0); enzyme: 1-Acyl-sn-glycerol-3-phosphate acyltransferase epsilon

## Proteins
Glycerol-3-phosphate dehydrogenase [NAD(+)], cytoplasmic (GPD1, P21695); 1-Acyl-sn-glycerol-3-phosphate acyltransferase epsilon (AGPAT5, Q9NUQ2); Phosphatidate cytidylyltransferase 2 (CDS2, O95674); CDP-diacylglycerol--glycerol-3-phosphate 3-phosphatidyltransferase, mitochondrial (PGS1, Q32NB8); Phosphatidylglycerophosphatase and protein-tyrosine phosphatase 1 (PTPMT1, Q8WUK0); Cardiolipin synthase (CRLS1, Q9UJA2); Glycerol-3-phosphate acyltransferase

## Genes in the diagram
GPAM

## Metabolites
Anteisotridecanoyl-CoA; CDP-DG(15:0/15:0); Coenzyme A; Cytidine monophosphate; Cytidine triphosphate; Decanoyl-CoA; Dihydroxyacetone phosphate; Glycerol 3-phosphate; Hydrogen Ion; LysoPA(10:0/0:0); NAD; NADH; PA(10:0/a-13:0); PG(16:0/16:0); Phosphate; Pyrophosphate; Water

## References
PMID 16678169, PMID 21173190, PMID 22409430, PMID 16460752, PMID 24549054, PMID 7772607, PMID 14702039, PMID 17974005